filtered-Reactions.tbl (DriesClose/Validation-PaRMMoSaHN): methylerythritol phosphate pathway I
Organism: an organism or community that the file does not name
3 reactions and 3 genes.

- Isopentenyldiphosphate ⇌ DMAPP in the cytosol. Isopentenyl-diphosphate delta3-delta2-isomerase (EC 5.3.3.2), encoded by EABAIN_02240. KEGG R01123; MetaNetX MNXR100796.
- H+ + Pyruvate + Glyceraldehyde3-phosphate → CO2 + 1-deoxy-D-xylulose5-phosphate in the cytosol. 1-Deoxy-D-xylulose-5-phosphate pyruvate-lyase (carboxylating) (EC 2.2.1.7, 4.1.3.37), encoded by EABAIN_07625 or EABAIN_09025. KEGG R05636; MetaNetX MNXR97831.
- Isopentenyl phosphate ⇌ DMAP in the cytosol. Isopentenyl phosphate isomerase (EC 5.3.3.2), encoded by EABAIN_02240.